32021.6 (emmamglass/PATHGENN): Drug metabolism - cytochrome P450
Organism: Campylobacter jejuni subsp. doylei
3 reactions and 1 gene.
The model file names no subsystems; reactions are grouped by the subsystem or pathway that their identifiers have in BiGG, VMH, KEGG or MetaCyc, so a group may be only a fragment of its pathway.
Gene identifiers with a prefix, such as plf:PANA5342_3314, appear to be sequence matches in KEGG and can belong to other species.

1. 2-phenyl-1,3-propanediol monocarbamate:NAD+ oxidoreductase (rxn11834_c), EC 1.1.1.1
   2-Phenyl-1,3-propanediol monocarbamate + NAD <=> 3-Carbamoyl-2-phenylpropionaldehyde + NADH + H+  (cytosol)
   Genes: plf:PANA5342_3314

2. 4-hydroxy-5-phenyltetrahydro-1,3-oxazin-2-one:NAD+ oxidoreductase (rxn11838_c), EC 1.1.1.1
   4-Hydroxy-5-phenyltetrahydro-1,3-oxazin-2-one + NAD => 5-Phenyl-1,3-oxazinane-2,4-dione + NADH + H+  (cytosol)
   Genes: plf:PANA5342_3314

3. alcophosphamide:NAD+ oxidoreductase (rxn11809_c), EC 1.1.1.1
   Aldophosphamide + NADH + H+ <=> Alcophosphamide + NAD  (cytosol)
   Genes: plf:PANA5342_3314